One subsystem of Latilactobacillus_curvatus_ELA214059__testmultiplegenomes.RAST.fbamodel (TheMEMOLab/SalmonMicrobialGenomeAtlas_SMGA), a genome-scale metabolic model of Latilactobacillus curvatus: 10 reactions and 9 genes.
The model file names no subsystems; reactions are grouped by the subsystem or pathway that their identifiers have in BiGG, VMH, KEGG or MetaCyc, so a group may be only a fragment of its pathway.

1. Mevalonate NADP plus oxidoreductase CoA acylating, EC 1.1.1.34
   2 NADPH + 2 H+ + HMG-CoA → 2 NADP + CoA + Mevalonic acid  (cytosol_0)
   Genes: Latilactobacillus_curvatus_ELA214059__testmultiplegenomes.RAST.CDS.661

2. ATP:(R)-mevalonate 5-phosphotransferase, EC 2.7.1.36
   ATP + Mevalonic acid → ADP + H+ + 5-phosphomevalonate  (cytosol_0)
   Genes: Latilactobacillus_curvatus_ELA214059__testmultiplegenomes.RAST.CDS.1321

3. ATP:(R)-5-phosphomevalonate phosphotransferase, EC 2.7.4.2
   ATP + H+ + 5-phosphomevalonate → ADP + 5-diphosphomevalonate  (cytosol_0)
   Genes: Latilactobacillus_curvatus_ELA214059__testmultiplegenomes.RAST.CDS.1319

4. ATP R 5 diphosphomevalonate carboxy lyase adding ATP isopentenyl diphosphate forming, EC 4.1.1.33
   ATP + 5-diphosphomevalonate → ADP + Phosphate + CO2 + Isopentenyldiphosphate  (cytosol_0)
   Genes: Latilactobacillus_curvatus_ELA214059__testmultiplegenomes.RAST.CDS.1320

5. Isopentenyl-diphosphate delta3-delta2-isomerase, EC 5.3.3.2
   Isopentenyldiphosphate ⇌ DMAPP  (cytosol_0)
   Genes: Latilactobacillus_curvatus_ELA214059__testmultiplegenomes.RAST.CDS.1318

6. Dimethylallyl-diphosphate:isopentenyl-diphosphate, EC 2.5.1.1
   DMAPP + Isopentenyldiphosphate → Geranyldiphosphate + H+ + PPi  (cytosol_0)
   Genes: unknown gene

7. Geranyl-diphosphate:isopentenyl-diphosphate geranyltrans-transferase, EC 2.5.1.10
   Isopentenyldiphosphate + Geranyldiphosphate → PPi + H+ + Farnesyldiphosphate  (cytosol_0)
   Genes: Latilactobacillus_curvatus_ELA214059__testmultiplegenomes.RAST.CDS.784

8. (2E,6E)-farnesyl-diphosphate:isopentenyl-diphosphate farnesyltranstransferase (adding 4 isopentenyl units), EC 2.5.1.30
   4 Isopentenyldiphosphate + Farnesyldiphosphate → 4 PPi + 4 H+ + all-trans-Heptaprenyl diphosphate  (cytosol_0)
   Genes: Latilactobacillus_curvatus_ELA214059__testmultiplegenomes.RAST.CDS.185 or Latilactobacillus_curvatus_ELA214059__testmultiplegenomes.RAST.CDS.184

9. 2E 6E farnesyl diphosphate isopentenyl diphosphate cistransferase adding 8 isopentenyl units, EC 2.5.1.31
   7 Isopentenyldiphosphate + trans,trans,cis-Geranylgeranyl diphosphate → Bactoprenyl diphosphate + 7 PPi + 7 H+  (cytosol_0)
   Genes: unknown gene

10. ATP 4 Cytidine 5 diphospho 2 C methyl D erythritol 2 phosphotransferase, EC 2.7.1.148
   ATP + 4--cytidine5-diphospho-2-C-methyl-D-erythritol → ADP + H+ + 2-phospho-4--cytidine5-diphospho-2-C-methyl-D-erythritol  (cytosol_0)
   Genes: Latilactobacillus_curvatus_ELA214059__testmultiplegenomes.RAST.CDS.242

Subsystem: Terpenoid backbone biosynthesis